Model Exported from COBRA Toolbox (emilpaulitz/PCM): Propanoate metabolism
Organism: Arabidopsis thaliana
3 reactions and 5 genes.

1. ATP:propanoate adenylyltransferase, EC 6.2.1.1
   Adenosine 5-triphosphate + 2 H+, proton + Propanoate <=> Diphosphate, Pyrophosphate + Propionyladenylate  (chloroplast)
   Genes: LOC115702591 or lcl_NC_044379.1_prot_XP_030481791.1_2501 or lcl_NC_044379.1_prot_XP_030481793.1_2502

2. Propionyladenylate:CoA propionyltransferase, EC 6.2.1.1
   CoA + 2 H+, proton + Propionyladenylate <=> Adenosine 5-monophosphate + Propanoyl-CoA  (chloroplast)
   Genes: LOC115702591 or lcl_NC_044379.1_prot_XP_030481791.1_2501 or lcl_NC_044379.1_prot_XP_030481793.1_2502

3. malonyl-CoA carboxy-lyase (acetyl-CoA-forming), EC 4.1.1.9
   H+, proton + [FA0705] CoA 3:1;O2 [Malonyl-Coenzyme A] => CO2, carbon dioxide + [FA0705] CoA 2:0 [Acetyl coenzyme A]  (chloroplast)
   Genes: Potri.004G005500 or Potri.011G010400
   Note: Evidence and GPR from Uniprot or BRENDA